One subsystem of AGORA2 Streptococcus agalactiae FSL F2 338, a genome-scale metabolic model of Streptococcus agalactiae FSL F2 338, version 2.01: 473 reactions and 132 genes (part 3 of 3).

- Nisoldipine (M5) Glucuronide [extracellular space] => Nisoldipine (M5) Glucuronide [cytosol]. transport of D-Glucuronate Nisoldipine (M5) Glucuronide, encoded by 1154803.3.681_58.peg.
- Nisoldipine (M5) [cytosol] => Nisoldipine (M5) [extracellular space]. beta-glucuronidase reaction product export Nisoldipine (M5), no gene assigned.
- Norverapamil Glucuronide [extracellular space] => Norverapamil Glucuronide [cytosol]. transport of D-Glucuronate Norverapamil Glucuronide, encoded by 1154803.3.681_58.peg.
- Norverapamil [cytosol] => Norverapamil [extracellular space]. beta-glucuronidase reaction product export Norverapamil, no gene assigned.
- N-Hydroxylated Phenacetin Glucuronide [extracellular space] => N-Hydroxylated Phenacetin Glucuronide [cytosol]. transport of D-Glucuronate N-Hydroxylated Phenacetin Glucuronide, encoded by 1154803.3.681_58.peg.
- N-Hydroxylated Phenacetin [cytosol] => N-Hydroxylated Phenacetin [extracellular space]. beta-glucuronidase reaction product export N-Hydroxylated Phenacetin, no gene assigned.
- O2 [extracellular space] => O2 [cytosol]. O2 transport in via diffusion, no gene assigned.
- O-Desmethylepigalantamine Glucuronide [extracellular space] => O-Desmethylepigalantamine Glucuronide [cytosol]. transport of D-Glucuronate O-Desmethylepigalantamine Glucuronide, encoded by 1154803.3.681_58.peg.
- O-Desmethylepigalantamine [cytosol] => O-Desmethylepigalantamine [extracellular space]. beta-glucuronidase reaction product export O-Desmethylepigalantamine, no gene assigned.
- O-Desmethylgalantamine Glucuronide [extracellular space] => O-Desmethylgalantamine Glucuronide [cytosol]. transport of D-Glucuronate O-Desmethylgalantamine Glucuronide, encoded by 1154803.3.681_58.peg.
- O-Desmethylgalantamine [cytosol] => O-Desmethylgalantamine [extracellular space]. beta-glucuronidase reaction product export O-Desmethylgalantamine, no gene assigned.
- Etravarine Monohydroxylated Glucuronide (M7) [extracellular space] => Etravarine Monohydroxylated Glucuronide (M7) [cytosol]. transport of D-Glucuronate Etravarine Monohydroxylated Glucuronide (M7), encoded by 1154803.3.681_58.peg.
- Etravarine Monohydroxylated (M1, M2, M3) [cytosol] => Etravarine Monohydroxylated (M1, M2, M3) [extracellular space]. beta-glucuronidase reaction product export Etravarine Monohydroxylated (M1  M2  M3), no gene assigned.
- Phenobarbital O-Glucuronide [extracellular space] => Phenobarbital O-Glucuronide [cytosol]. transport of D-Glucuronate Phenobarbital O-Glucuronide, encoded by 1154803.3.681_58.peg.
- P-Hydroxyphenobarbital [cytosol] => P-Hydroxyphenobarbital [extracellular space]. beta-glucuronidase reaction product export P-Hydroxyphenobarbital, no gene assigned.
- proton [extracellular space] + L-phenylalanine [extracellular space] <=> proton [cytosol] + L-phenylalanine [cytosol]. L-phenylalanine reversible transport via proton symport, no gene assigned. MetaNetX MNXR29122.
- 3-(3-Hydroxyphenyl)Propionate Glucuronide [extracellular space] => 3-(3-Hydroxyphenyl)Propionate Glucuronide [cytosol]. transport of D-Glucuronate 3-(3-hydroxyphenyl)propionate glucuronide, encoded by 1154803.3.681_58.peg.
- p-hydroxyphenylpropionic acid [cytosol] => p-hydroxyphenylpropionic acid [extracellular space]. beta-glucuronidase reaction product export 3-(3-hydroxyphenyl)propionate, no gene assigned.
- Phenacetin Glucuronide [extracellular space] => Phenacetin Glucuronide [cytosol]. transport of D-Glucuronate Phenacetin Glucuronide, encoded by 1154803.3.681_58.peg.
- ATP [cytosol] + Water [cytosol] + hydrogenphosphate [extracellular space] => ADP [cytosol] + proton [cytosol] + 2 hydrogenphosphate [cytosol]. phosphate transport via ABC system (EC 3.6.3.27), encoded by (SAG0045_RS0104230 or SAG0045_RS0102465) and (SAG0045_RS0102460 or SAG0045_RS0104225) and (SAG0045_RS0104240 or SAG0045_RS0102480 or SAG0045_RS0102475) and (SAG0045_RS0104235 or SAG0045_RS0102470). MetaNetX MNXR4293.
- ATP [cytosol] + Water [cytosol] + (R)-Pantothenate [extracellular space] => ADP [cytosol] + proton [cytosol] + hydrogenphosphate [cytosol] + (R)-Pantothenate [cytosol]. Pantothenate transport via ECF transporter, no gene assigned.
- Probenecid Acyl Beta-D-Glucuronide [extracellular space] => Probenecid Acyl Beta-D-Glucuronide [cytosol]. transport of D-Glucuronate Probenecid Acyl Beta-D-Glucuronide, encoded by 1154803.3.681_58.peg.
- Probenecid [cytosol] => Probenecid [extracellular space]. beta-glucuronidase reaction product export Probenecid, no gene assigned.
- Prontosil Glucuronide [extracellular space] => Prontosil Glucuronide [cytosol]. transport of D-Glucuronate Prontosil Glucuronide, encoded by 1154803.3.681_58.peg.
- Prontosil [cytosol] => Prontosil [extracellular space]. beta-glucuronidase reaction product export Prontosil, no gene assigned.
- Propranolol Glucuronide [extracellular space] => Propranolol Glucuronide [cytosol]. transport of D-Glucuronate Propranolol Glucuronide, encoded by 1154803.3.681_58.peg.
- Propranolol [cytosol] => Propranolol [extracellular space]. beta-glucuronidase reaction product export Propranolol, no gene assigned.
- ATP [cytosol] + Water [cytosol] + L-proline [extracellular space] => ADP [cytosol] + proton [cytosol] + hydrogenphosphate [cytosol] + L-proline [cytosol]. L-proline transport via ABC system, encoded by SAG0045_RS0107390 or SAG0045_RS0107385. MetaNetX MNXR4453.
- Paroxetine Mii Glucuronide [extracellular space] => Paroxetine Mii Glucuronide [cytosol]. transport of D-Glucuronate Paroxetine Mii Glucuronide, encoded by 1154803.3.681_58.peg.
- Paroxetine Mii [cytosol] => Paroxetine Mii [extracellular space]. beta-glucuronidase reaction product export Paroxetine Mii, no gene assigned.
- Paroxetine Mi Glucuronide [extracellular space] => Paroxetine Mi Glucuronide [cytosol]. transport of D-Glucuronate Paroxetine Mi Glucuronide, encoded by 1154803.3.681_58.peg.
- Paroxetine Mi [cytosol] => Paroxetine Mi [extracellular space]. beta-glucuronidase reaction product export Paroxetine Mi, no gene assigned.
- ATP [cytosol] + Water [cytosol] + Putrescine [extracellular space] => ADP [cytosol] + proton [cytosol] + hydrogenphosphate [cytosol] + Putrescine [cytosol]. Putrescine-ABC transport (EC 3.6.3.31), encoded by unknown genes and SAG0045_RS0102880 and SAG0045_RS0102890 and SAG0045_RS0102895 and SAG0045_RS0102885 and unknown gene. MetaNetX MNXR29076.
- pitavastatin-glucuronide [extracellular space] => pitavastatin-glucuronide [cytosol]. transport of D-Glucuronate pitavastatin-glucuronide, encoded by 1154803.3.681_58.peg.
- pitavastatin [cytosol] => pitavastatin [extracellular space]. beta-glucuronidase reaction product export pitavastatin, no gene assigned.
- pravastatin glucuronide [extracellular space] => pravastatin glucuronide [cytosol]. transport of D-Glucuronate pravastatin glucuronide, encoded by 1154803.3.681_58.peg.
- pravastatin [cytosol] => pravastatin [extracellular space]. beta-glucuronidase reaction product export pravastatin, no gene assigned.
- ATP [cytosol] + Water [cytosol] + Ubiquinone-8 [extracellular space] => ADP [cytosol] + proton [cytosol] + hydrogenphosphate [cytosol] + Ubiquinone-8 [cytosol]. Ubiquinone-8 uptake via ABC transporter, no gene assigned.
- Lactam N-Glucuronide Of R406 [extracellular space] => Lactam N-Glucuronide Of R406 [cytosol]. transport of D-Glucuronate Lactam N-Glucuronide Of R406, encoded by 1154803.3.681_58.peg.
- R406 [cytosol] => R406 [extracellular space]. beta-glucuronidase reaction product export R406, no gene assigned.
- Glucuronide R529 [extracellular space] => Glucuronide R529 [cytosol]. transport of D-Glucuronate Glucuronide R529, encoded by 1154803.3.681_58.peg.
- R529 [cytosol] => R529 [extracellular space]. beta-glucuronidase reaction product export R529, no gene assigned.
- regorafenib-N-ß-glucuronide [extracellular space] => regorafenib-N-ß-glucuronide [cytosol]. Transport of regorafenib-glucuronide, encoded by 1154803.3.681_58.peg.
- Regorafenib [cytosol] => Regorafenib [extracellular space]. beta-glucuronidase reaction product export regorafenib, no gene assigned.
- Repaglinide Acyl-Beta-D-Glucuronide [extracellular space] => Repaglinide Acyl-Beta-D-Glucuronide [cytosol]. transport of D-Glucuronate Repaglinide Acyl-Beta-D-Glucuronide, encoded by 1154803.3.681_58.peg.
- Repaglinide [cytosol] => Repaglinide [extracellular space]. beta-glucuronidase reaction product export Repaglinide, no gene assigned.
- proton [extracellular space] + Riboflavin [extracellular space] <=> proton [cytosol] + Riboflavin [cytosol]. riboflavin transport in via proton symport reversible, encoded by SAG0045_RS0109920. MetaNetX MNXR4624.
- SKF 104557 Carbamyl Glucuronide [extracellular space] => SKF 104557 Carbamyl Glucuronide [cytosol]. transport of D-Glucuronate SKF 104557 Carbamyl Glucuronide, encoded by 1154803.3.681_58.peg.
- SKF 104557 (N-Despropyl Ropinirole) [cytosol] => SKF 104557 (N-Despropyl Ropinirole) [extracellular space]. beta-glucuronidase reaction product export SKF 104557  (N-Despropyl Ropinirole), no gene assigned.
- SKF 96990 Glucuronide [extracellular space] => SKF 96990 Glucuronide [cytosol]. transport of D-Glucuronate SKF 96990 Glucuronide, encoded by 1154803.3.681_58.peg.
- SKF 96990 [cytosol] => SKF 96990 [extracellular space]. beta-glucuronidase reaction product export SKF 96990, no gene assigned.
- SKF 89124 Glucuronide [extracellular space] => SKF 89124 Glucuronide [cytosol]. transport of D-Glucuronate SKF 89124 Glucuronide, encoded by 1154803.3.681_58.peg.
- Hydroxy Ropinirole [cytosol] => Hydroxy Ropinirole [extracellular space]. beta-glucuronidase reaction product export Hydroxy Ropinirole, no gene assigned.
- rosuvastatin-glucuronide [extracellular space] => rosuvastatin-glucuronide [cytosol]. transport of D-Glucuronate rosuvastatin-glucuronide, encoded by 1154803.3.681_58.peg.
- rosuvastatin [cytosol] => rosuvastatin [extracellular space]. beta-glucuronidase reaction product export rosuvastatin, no gene assigned.
- R-6-Hydroxywarfarin Glucuronate [extracellular space] => R-6-Hydroxywarfarin Glucuronate [cytosol]. transport of D-Glucuronate R-6-Hydroxywarfarin Glucuronate, encoded by 1154803.3.681_58.peg.
- R-6-Hydroxywarfarin [cytosol] => R-6-Hydroxywarfarin [extracellular space]. beta-glucuronidase reaction product export R-6-Hydroxywarfarin, no gene assigned.
- R-7-Hydroxy Warfarin Glucuronate [extracellular space] => R-7-Hydroxy Warfarin Glucuronate [cytosol]. transport of D-Glucuronate R-7-Hydroxy Warfarin Glucuronate, encoded by 1154803.3.681_58.peg.
- R-7-Hydroxywarfarin [cytosol] => R-7-Hydroxywarfarin [extracellular space]. beta-glucuronidase reaction product export R-7-Hydroxywarfarin, no gene assigned.
- R-8-Hydroxywarfarin Glucuronate [extracellular space] => R-8-Hydroxywarfarin Glucuronate [cytosol]. transport of D-Glucuronate R-8-Hydroxywarfarin Glucuronate, encoded by 1154803.3.681_58.peg.
- R-8-Hydroxywarfarin [cytosol] => R-8-Hydroxywarfarin [extracellular space]. beta-glucuronidase reaction product export R-8-Hydroxywarfarin, no gene assigned.
- Phosphoenolpyruvate [cytosol] + Salicin [extracellular space] => Pyruvate [cytosol] + Salicin 6-phosphate [cytosol]. salicin transport via PEP:Pyr PTS, encoded by (SAG0045_RS0102040 or SAG0045_RS0110705) and (SAG0045_RS0110705 or SAG0045_RS0102040) and SAG0045_RS0101885 and (SAG0045_RS0102040 or SAG0045_RS0110705) and unknown gene. MetaNetX MNXR55898.
- Phosphoenolpyruvate [cytosol] + D-glucitol [extracellular space] => Pyruvate [cytosol] + D-Sorbitol 6-phosphate [cytosol]. D sorbitol transport via PEPPyr PTS, encoded by unknown genes and SAG0045_RS0101885. MetaNetX MNXR4785.
- Sb-611855 (Intermediate Of M3) [cytosol] => Sb-611855 (Intermediate Of M3) [extracellular space]. beta-glucuronidase reaction product export Sb-611855 (Intermediate Of M3), no gene assigned.
- Sb_Y (Intermediate Of M4) [cytosol] => Sb_Y (Intermediate Of M4) [extracellular space]. beta-glucuronidase reaction product export Sb_Y (Intermediate Of M4), no gene assigned.
- SCH 488128 [extracellular space] => SCH 488128 [cytosol]. transport of D-Glucuronate SCH 488128, encoded by 1154803.3.681_58.peg.
- SCH 57871 Glucuronide [extracellular space] => SCH 57871 Glucuronide [cytosol]. transport of D-Glucuronate SCH 57871 Glucuronide, encoded by 1154803.3.681_58.peg.
- SCH 57871 [cytosol] => SCH 57871 [extracellular space]. beta-glucuronidase reaction product export SCH 57871, no gene assigned.
- proton [extracellular space] + L-serine [extracellular space] <=> proton [cytosol] + L-serine [cytosol]. L-serine reversible transport via proton symport, no gene assigned. MetaNetX MNXR104352.
- Nw 1689 Acyl Glucuronide [extracellular space] => Nw 1689 Acyl Glucuronide [cytosol]. transport of D-Glucuronate Nw 1689 Acyl Glucuronide, encoded by 1154803.3.681_58.peg.
- Nw 1689 (N-Dealkylated Safinamide) [cytosol] => Nw 1689 (N-Dealkylated Safinamide) [extracellular space]. beta-glucuronidase reaction product export Nw 1689 (N-Dealkylated Safinamide), no gene assigned.
- Sulfathiazole Glucuronide [extracellular space] => Sulfathiazole Glucuronide [cytosol]. transport of D-Glucuronate Sulfathiazole Glucuronide, encoded by 1154803.3.681_58.peg.
- Sulfathiazole [cytosol] => Sulfathiazole [extracellular space]. beta-glucuronidase reaction product export Sulfathiazole, no gene assigned.
- simvastatin-acyl-glucuronide [extracellular space] => simvastatin-acyl-glucuronide [cytosol]. transport of D-Glucuronate simvastatin-acyl-glucuronide, encoded by 1154803.3.681_58.peg.
- 2-Sulfamoylacetylphenol Glucuronide [extracellular space] => 2-Sulfamoylacetylphenol Glucuronide [cytosol]. transport of D-Glucuronate 2-Sulfamoylacetylphenol Glucuronide, encoded by 1154803.3.681_58.peg.
- 2-Sulfamoylacetylphenol [cytosol] => 2-Sulfamoylacetylphenol [extracellular space]. beta-glucuronidase reaction product export 2-Sulfamoylacetylphenol, no gene assigned.
- simvastatin dihydroxy acid form [cytosol] => simvastatin dihydroxy acid form [extracellular space]. beta-glucuronidase reaction product export simvastatin dihydroxy acid form, no gene assigned.
- SN38 glucuronide [extracellular space] => SN38 glucuronide [cytosol]. transport of D-Glucuronate SN38 glucuronide, encoded by 1154803.3.681_58.peg.
- SN-38 [cytosol] => SN-38 [extracellular space]. beta-glucuronidase reaction product export SN-38 (active metabolite of irinotecan), no gene assigned.
- proton [extracellular space] + sulfate [extracellular space] <=> proton [cytosol] + sulfate [cytosol]. sulfate transport in via proton symport, no gene assigned. MetaNetX MNXR4870.
- ATP [cytosol] + Water [cytosol] + Spermidine [extracellular space] => ADP [cytosol] + proton [cytosol] + hydrogenphosphate [cytosol] + Spermidine [cytosol]. spermidine transport via ABC system (EC 3.6.3.31), encoded by SAG0045_RS0102895 and SAG0045_RS0102885 and unknown genes and SAG0045_RS0102880 and SAG0045_RS0102890 and unknown gene. MetaNetX MNXR29075.
- Sulfinpyrazone Glucuronide [extracellular space] => Sulfinpyrazone Glucuronide [cytosol]. transport of D-Glucuronate Sulfinpyrazone Glucuronide, encoded by 1154803.3.681_58.peg.
- Sulfinpyrazone Sulfone Glucuronide [extracellular space] => Sulfinpyrazone Sulfone Glucuronide [cytosol]. transport of D-Glucuronate Sulfinpyrazone Sulfone Glucuronide, encoded by 1154803.3.681_58.peg.
- Sulfinpyrazone Sulfone [cytosol] => Sulfinpyrazone Sulfone [extracellular space]. beta-glucuronidase reaction product export Sulfinpyrazone Sulfone, no gene assigned.
- Sulfinpyrazone [cytosol] => Sulfinpyrazone [extracellular space]. beta-glucuronidase reaction product export Sulfinpyrazone, no gene assigned.
- Sitagliptin M3 (Ether Glucuronide Conjugate Of A Hydroxylated Derivative) [extracellular space] => Sitagliptin M3 (Ether Glucuronide Conjugate Of A Hydroxylated Derivative) [cytosol]. transport of D-Glucuronate Sitagliptin M3 (Ether Glucuronide Conjugate Of A Hydroxylated Derivative), encoded by 1154803.3.681_58.peg.
- Sitagliptin M4 (N-Carbomyl Glucuronide Conjugate) [extracellular space] => Sitagliptin M4 (N-Carbomyl Glucuronide Conjugate) [cytosol]. transport of D-Glucuronate Sitagliptin M4 (N-Carbomyl Glucuronide Conjugate), encoded by 1154803.3.681_58.peg.
- Sitagliptin [cytosol] => Sitagliptin [extracellular space]. beta-glucuronidase reaction product export Sitagliptin, no gene assigned.
- Succinate [cytosol] <=> Succinate [extracellular space]. Succinate transport via diffusion, no gene assigned.
- Phosphoenolpyruvate [cytosol] + Sucrose [extracellular space] => Pyruvate [cytosol] + Sucrose 6-phosphate [cytosol]. sucrose transport via PEP:Pyr PTS (EC 2.7.1.69), encoded by unknown gene and SAG0045_RS0108245 and SAG0045_RS0101885 and SAG0045_RS0108245. MetaNetX MNXR4963.
- S-4-Hydroxywarfarin Glucuronate [extracellular space] => S-4-Hydroxywarfarin Glucuronate [cytosol]. transport of D-Glucuronate S-4-Hydroxywarfarin Glucuronate, encoded by 1154803.3.681_58.peg.
- S-4-Hydroxywarfarin [cytosol] => S-4-Hydroxywarfarin [extracellular space]. beta-glucuronidase reaction product export S-4-Hydroxywarfarin, no gene assigned.
- S-6-Hydroxywarfarin Glucuronate [extracellular space] => S-6-Hydroxywarfarin Glucuronate [cytosol]. transport of D-Glucuronate S-6-Hydroxywarfarin Glucuronate, encoded by 1154803.3.681_58.peg.
- S-6-Hydroxywarfarin [cytosol] => S-6-Hydroxywarfarin [extracellular space]. beta-glucuronidase reaction product export S-6-Hydroxywarfarin, no gene assigned.
- N-(2-Methyl-3-Chlorophenyl)-Anthranilic Acid [extracellular space] => N-(2-Methyl-3-Chlorophenyl)-Anthranilic Acid [cytosol]. transport of D-Glucuronate N-(2-Methyl-3-Chlorophenyl)-Anthranilic Acid, encoded by 1154803.3.681_58.peg.
- Troglitazone Glucuronide [extracellular space] => Troglitazone Glucuronide [cytosol]. transport of D-Glucuronate Troglitazone Glucuronide, encoded by 1154803.3.681_58.peg.
- Troglitazone [cytosol] => Troglitazone [extracellular space]. beta-glucuronidase reaction product export Troglitazone, no gene assigned.
- ATP [cytosol] + Water [cytosol] + Thiamin [extracellular space] => ADP [cytosol] + proton [cytosol] + hydrogenphosphate [cytosol] + Thiamin [cytosol]. thiamine transport via ABC system, encoded by 1154803.3.354.peg. MetaNetX MNXR5051.
- proton [extracellular space] + L-threonine [extracellular space] <=> proton [cytosol] + L-threonine [cytosol]. L-threonine reversible transport via proton symport, no gene assigned. MetaNetX MNXR5067.
- thiomethyl-sulphoxide-conjugate-acetaminophen [cytosol] => thiomethyl-sulphoxide-conjugate-acetaminophen [extracellular space]. beta-glucuronidase reaction product export thiomethyl-sulphoxide-conjugate-acetaminophen, no gene assigned.
- Tolfenamic Acid 1A [cytosol] => Tolfenamic Acid 1A [extracellular space]. beta-glucuronidase reaction product export Tolfenamic Acid 1A, no gene assigned.
- Tolfenamic Acid 1B [cytosol] => Tolfenamic Acid 1B [extracellular space]. beta-glucuronidase reaction product export Tolfenamic Acid 1B, no gene assigned.
- Tolfenamic Acid 1X [cytosol] => Tolfenamic Acid 1X [extracellular space]. beta-glucuronidase reaction product export Tolfenamic Acid 1X, no gene assigned.
- Tolfenamic Acid 2A [cytosol] => Tolfenamic Acid 2A [extracellular space]. beta-glucuronidase reaction product export Tolfenamic Acid 2A, no gene assigned.
- Tolfenamic Acid 2 [cytosol] => Tolfenamic Acid 2 [extracellular space]. beta-glucuronidase reaction product export Tolfenamic Acid 2, no gene assigned.
- Tolfenamic Acid 3 [cytosol] => Tolfenamic Acid 3 [extracellular space]. beta-glucuronidase reaction product export Tolfenamic Acid 3, no gene assigned.
- Tolfenamic Acid 4 [cytosol] => Tolfenamic Acid 4 [extracellular space]. beta-glucuronidase reaction product export Tolfenamic Acid 4, no gene assigned.
- N-(2-Hydroxymethyl-3-Chlorophenyl)-Anthranilic Acid [extracellular space] => N-(2-Hydroxymethyl-3-Chlorophenyl)-Anthranilic Acid [cytosol]. transport of D-Glucuronate N-(2-Hydroxymethyl-3-Chlorophenyl)-Anthranilic Acid, encoded by 1154803.3.681_58.peg.
- N-(2-Hydroxymethyl-3-Chloro-4-Hydroxyphenyl)-Anthranilic Acid [extracellular space] => N-(2-Hydroxymethyl-3-Chloro-4-Hydroxyphenyl)-Anthranilic Acid [cytosol]. transport of D-Glucuronate N-(2-Hydroxymethyl-3-Chloro-4-Hydroxyphenyl)-Anthranilic Acid, encoded by 1154803.3.681_58.peg.
- N-(2-Formyl-3-Chlorophenyl) Anthranilic Acid [extracellular space] => N-(2-Formyl-3-Chlorophenyl) Anthranilic Acid [cytosol]. transport of D-Glucuronate N-(2-Formyl-3-Chlorophenyl) Anthranilic Acid, encoded by 1154803.3.681_58.peg.
- Tolfenamic Acid M4A [extracellular space] => Tolfenamic Acid M4A [cytosol]. transport of D-Glucuronate Tolfenamic Acid M4A, encoded by 1154803.3.681_58.peg.
- N-(2-Methyl-3- Chloro-4-Hydroxyphenyl)-Anthranilic Acid [extracellular space] => N-(2-Methyl-3- Chloro-4-Hydroxyphenyl)-Anthranilic Acid [cytosol]. transport of D-Glucuronate N-(2-Methyl-3- Chloro-4-Hydroxyphenyl)-Anthranilic Acid, encoded by 1154803.3.681_58.peg.
- Tolfenamic Acid M5A [extracellular space] => Tolfenamic Acid M5A [cytosol]. transport of D-Glucuronate Tolfenamic Acid M5A, encoded by 1154803.3.681_58.peg.
- Tolfenamic Acid M5B [extracellular space] => Tolfenamic Acid M5B [cytosol]. transport of D-Glucuronate Tolfenamic Acid M5B, encoded by 1154803.3.681_58.peg.
- N-(2-Carboxy-3-Chlorophenyl)-Anthranilic Acid [extracellular space] => N-(2-Carboxy-3-Chlorophenyl)-Anthranilic Acid [cytosol]. transport of D-Glucuronate N-(2-Carboxy-3-Chlorophenyl)-Anthranilic Acid, encoded by 1154803.3.681_58.peg.
- N-(2-Methyl-3-Chloro-4-Metoxyphenyl)-Anthranilic Acid [extracellular space] => N-(2-Methyl-3-Chloro-4-Metoxyphenyl)-Anthranilic Acid [cytosol]. transport of D-Glucuronate N-(2-Methyl-3-Chloro-4-Metoxyphenyl)-Anthranilic Acid, encoded by 1154803.3.681_58.peg.
- Tolfenamic Acid [cytosol] => Tolfenamic Acid [extracellular space]. beta-glucuronidase reaction product export Tolfenamic Acid, no gene assigned.
- Telmisartan Glucuronide [extracellular space] => Telmisartan Glucuronide [cytosol]. transport of D-Glucuronate Telmisartan Glucuronide, encoded by 1154803.3.681_58.peg.
- Telmisartan [cytosol] => Telmisartan [extracellular space]. beta-glucuronidase reaction product export Telmisartan, no gene assigned.
- thiomethyl-conjugate-acetaminophen [cytosol] => thiomethyl-conjugate-acetaminophen [extracellular space]. beta-glucuronidase reaction product export thiomethyl-conjugate-acetaminophen, no gene assigned.
- Tolcapone N-Acetyl Amino Glucuronide [extracellular space] => Tolcapone N-Acetyl Amino Glucuronide [cytosol]. transport of D-Glucuronate Tolcapone N-Acetyl Amino Glucuronide, encoded by 1154803.3.681_58.peg.
- Tolcapone N-Acetyl Amino Metabolite [cytosol] => Tolcapone N-Acetyl Amino Metabolite [extracellular space]. beta-glucuronidase reaction product export Tolcapone N-Acetyl Amino Metabolite, no gene assigned.
- Tolcapone Amine Glucuronide [extracellular space] => Tolcapone Amine Glucuronide [cytosol]. transport of D-Glucuronate Tolcapone Amine Glucuronide, encoded by 1154803.3.681_58.peg.
- Tolcapone Amine Derivative [cytosol] => Tolcapone Amine Derivative [extracellular space]. beta-glucuronidase reaction product export Tolcapone Amine Derivative, no gene assigned.
- Tolcapone 3-Beta-D-Glucuronide [extracellular space] => Tolcapone 3-Beta-D-Glucuronide [cytosol]. transport of D-Glucuronate Tolcapone 3-Beta-D-Glucuronide, encoded by 1154803.3.681_58.peg.
- Tolcapone [cytosol] => Tolcapone [extracellular space]. beta-glucuronidase reaction product export Tolcapone?è, no gene assigned.
- Tempol Hydroxylamine [cytosol] => Tempol Hydroxylamine [extracellular space]. beta-glucuronidase reaction product export Tempol Hydroxylamine, no gene assigned.
- Tempol 1-O-Glucuronide And 4-O-Glucoside [extracellular space] => Tempol 1-O-Glucuronide And 4-O-Glucoside [cytosol]. transport of D-Glucuronate Tempol 1-O-Glucuronide And 4-O-Glucoside, encoded by 1154803.3.681_58.peg.
- Tempol 4-O-Glucuronide [extracellular space] => Tempol 4-O-Glucuronide [cytosol]. transport of D-Glucuronate Tempol 4-O-Glucuronide, encoded by 1154803.3.681_58.peg.
- Tempol 4-O-Glucoside [cytosol] => Tempol 4-O-Glucoside [extracellular space]. beta-glucuronidase reaction product export Tempol 4-O-Glucoside, no gene assigned.
- Phosphoenolpyruvate [cytosol] + Trehalose [extracellular space] => Pyruvate [cytosol] + alpha,alpha-Trehalose 6-phosphate [cytosol]. trehalose transport via PEP:Pyr PTS (EC 2.7.1.69), encoded by SAG0045_RS0101885 and SAG0045_RS0110170 and SAG0045_RS0110170 and unknown gene. MetaNetX MNXR5126.
- proton [extracellular space] + L-tryptophan [extracellular space] <=> proton [cytosol] + L-tryptophan [cytosol]. L-tryptophan reversible transport via proton symport, no gene assigned. MetaNetX MNXR5145.
- thiomethyl-sulphoxide-acetaminophen-glucuronide [extracellular space] => thiomethyl-sulphoxide-acetaminophen-glucuronide [cytosol]. transport of D-Glucuronate thiomethyl-sulphoxide-acetaminophen-glucuronide, encoded by 1154803.3.681_58.peg.
- proton [extracellular space] + L-tyrosine [extracellular space] <=> proton [cytosol] + L-tyrosine [cytosol]. L-tyrosine reversible transport via proton symport, no gene assigned. MetaNetX MNXR5180.
- proton [extracellular space] + uracil [extracellular space] => proton [cytosol] + uracil [cytosol]. uracil transport in via proton symport, encoded by WP_000174081.1 or SAG0045_RS0107915.
- ATP [cytosol] + Water [cytosol] + L-valine [extracellular space] => ADP [cytosol] + proton [cytosol] + hydrogenphosphate [cytosol] + L-valine [cytosol]. L-valine transport via ABC system, encoded by 1154803.3.1264_24.peg or 1154803.3.1265_25.peg or 1154803.3.1266_26.peg or 1154803.3.1267_23.peg or 1154803.3.1268_22.peg. MetaNetX MNXR5322.
- L-valine [extracellular space] <=> L-valine [cytosol]. L-Valine Transport via Diffusion (Extracellular to Cytosol), encoded by 1154803.3.109_29.peg. MetaNetX MNXR105190.
- proton [extracellular space] + L-valine [extracellular space] => proton [cytosol] + L-valine [cytosol]. L valine transport in via proton symport, encoded by SAG0045_RS0106800.
- Sodium [extracellular space] + L-valine [extracellular space] => Sodium [cytosol] + L-valine [cytosol]. L-Valine Transport in via Sodium Symport, encoded by 1154803.3.1319_27.peg or 1154803.3.595_27.peg or 1154803.3.596_27.peg. MetaNetX MNXR105189.
- proton [extracellular space] + Xanthine [extracellular space] => proton [cytosol] + Xanthine [cytosol]. xanthine transport in via proton symport, encoded by 1154803.3.522.peg.
- 16-Glucuronide-estriol [extracellular space] => 16-Glucuronide-estriol [cytosol]. Transport of estriol-16-glucuronide, encoded by 1154803.3.681_58.peg.
- Chloride [extracellular space] <=> Chloride [cytosol]. Major Facilitator(MFS) TCDB:2.A.1.14.6, encoded by SAG0045_RS0109720 or SAG0045_RS0103630. MetaNetX MNXR1218.
- 7-Aminoclonazepam [extracellular space] <=> 7-Aminoclonazepam [cytosol]. 7-Aminoclonazepam transport, reversible, hypothetical reaction, no gene assigned.
- 7-Amino Nitrozepam [extracellular space] <=> 7-Amino Nitrozepam [cytosol]. 7-Amino Nitrozepam transport, reversible, hypothetical reaction, no gene assigned.
- Clonazepam [extracellular space] <=> Clonazepam [cytosol]. Clonazepam transport, reversible, hypothetical reaction, no gene assigned.
- 1,4-Dihydroxy-2-naphthoate [extracellular space] <=> 1,4-Dihydroxy-2-naphthoate [cytosol]. Transport of 1,4-Dihydroxy-2-naphthoate, hypothetical reaction, no gene assigned.
- Nitrosochloramphenicol [extracellular space] <=> Nitrosochloramphenicol [cytosol]. Nitrosochloramphenicol transport, reversible, hypothetical reaction, no gene assigned.
- Nitrazepam, Benzalin, Neozepam [extracellular space] <=> Nitrazepam, Benzalin, Neozepam [cytosol]. Nitrazepam transport, reversible, hypothetical reaction, no gene assigned.
- Cadmium [cytosol] + proton [extracellular space] + potassium [extracellular space] <=> Cadmium [extracellular space] + proton [cytosol] + potassium [cytosol]. cadmium transport out via antiport, reversible, encoded by SAG0045_RS0109425. MetaNetX MNXR79902.
- potassium [extracellular space] <=> potassium [cytosol]. potassium transport via uniport reversible (facilitated diffusion), no gene assigned. MetaNetX MNXR3189.
- proton [extracellular space] + potassium [cytosol] => proton [cytosol] + potassium [extracellular space]. potassium proton antiporter irreversible, encoded by (SAG0045_RS0106580 or SAG0045_RS0106770) or (SAG0045_RS0106575 or SAG0045_RS0106775).
- proton [extracellular space] + potassium [extracellular space] + Zinc [cytosol] <=> proton [cytosol] + potassium [cytosol] + Zinc [extracellular space]. Zinc transport out via antiport, encoded by SAG0045_RS0109425. MetaNetX MNXR27629.
- ATP [cytosol] + Water [cytosol] + Zinc [extracellular space] => ADP [cytosol] + proton [cytosol] + hydrogenphosphate [cytosol] + Zinc [cytosol]. zinc transport via ABC system (EC 3.6.3.5), encoded by unknown gene and SAG0045_RS0107145 and SAG0045_RS0107150. MetaNetX MNXR5385.
- Chloramphenicol [cytosol] => Chloramphenicol [extracellular space]. beta-glucuronidase reaction product export Chloramphenicol, no gene assigned.
- Chloramphenicol [extracellular space] <=> Chloramphenicol [cytosol]. Chloramphenicol transport, reversible, hypothetical reaction, no gene assigned.
- ATP [cytosol] + Cu2+ [extracellular space] + Water [cytosol] => ADP [cytosol] + Cu2+ [cytosol] + proton [cytosol] + hydrogenphosphate [cytosol]. Copper transport via ABC system (EC 3.6.3.4), encoded by SAG0045_RS0106290. MetaNetX MNXR19990.
- ATP [cytosol] + Cu2+ [cytosol] + Water [cytosol] => ADP [cytosol] + Cu2+ [extracellular space] + proton [cytosol] + hydrogenphosphate [cytosol]. Copper export via ATPase (EC 3.6.3, 3.6.3.4), encoded by SAG0045_RS0106290. MetaNetX MNXR19990.
- Hesperetin 3-O-Glucuronide (Aglycone Of Hesperidin) [extracellular space] => Hesperetin 3-O-Glucuronide (Aglycone Of Hesperidin) [cytosol]. transport of D-Glucuronate Hesperetin 3-O-Glucuronide (Aglycone Of Hesperidin), encoded by 1154803.3.681_58.peg.
- Hesperetin 3-O-Glucuronide (Aglycone Of Hesperidin) [cytosol] => Hesperetin 3-O-Glucuronide (Aglycone Of Hesperidin) [extracellular space]. beta-glucuronidase reaction product export Hesperetin 3-O-Glucuronide (Aglycone Of Hesperidin), no gene assigned.
- Hesperetin 7-O-Glucuronide (Aglycone Of Hesperidin) [extracellular space] => Hesperetin 7-O-Glucuronide (Aglycone Of Hesperidin) [cytosol]. transport of D-Glucuronate Hesperetin 7-O-Glucuronide (Aglycone Of Hesperidin), encoded by 1154803.3.681_58.peg.
- Hesperetin 7-O-Glucuronide (Aglycone Of Hesperidin) [cytosol] => Hesperetin 7-O-Glucuronide (Aglycone Of Hesperidin) [extracellular space]. beta-glucuronidase reaction product export Hesperetin 7-O-Glucuronide (Aglycone Of Hesperidin), no gene assigned.
- ATP [cytosol] + Water [cytosol] + magnesium [extracellular space] => ADP [cytosol] + proton [cytosol] + magnesium [cytosol] + hydrogenphosphate [cytosol]. magnesium transport via ABC system (EC 3.6.3.2), no gene assigned. MetaNetX MNXR3513.
- magnesium [cytosol] <=> magnesium [extracellular space]. magnesium transport in/out via permease (no H+), encoded by (QOR44_RS04195 or WP_000812121.1) or (SAG0045_RS0108135 or SAG0045_RS0107055 or SAG0045_RS0109355). MetaNetX MNXR3516.
- ATP [cytosol] + Water [cytosol] + D-ribose [cytosol] => ADP [cytosol] + proton [cytosol] + hydrogenphosphate [cytosol] + D-ribose [extracellular space]. D-ribose transport out via ABC system, encoded by SAG0045_RS0101830 and SAG0045_RS0101840 and SAG0045_RS0101835 and SAG0045_RS0101845. MetaNetX MNXR69860.
- ATP [cytosol] + Water [cytosol] + D-ribose [extracellular space] => ADP [cytosol] + proton [cytosol] + hydrogenphosphate [cytosol] + D-ribose [cytosol]. D-ribose transport via ABC system (EC 3.6.3.17), encoded by SAG0045_RS0101845 and SAG0045_RS0101835 and SAG0045_RS0101840 and SAG0045_RS0101830. MetaNetX MNXR69860.
- N-(2-Methyl-3-Chloro-5-Hydroxyphenyl)-Anthranilic Acid [extracellular space] => N-(2-Methyl-3-Chloro-5-Hydroxyphenyl)-Anthranilic Acid [cytosol]. transport of D-Glucuronate N-(2-Methyl-3-Chloro-5-Hydroxyphenyl)-Anthranilic Acid, encoded by 1154803.3.681_58.peg.
- N-(2-Methyl-3-Chloro-5-Hydroxyphenyl)-Anthranilic Acid [cytosol] => N-(2-Methyl-3-Chloro-5-Hydroxyphenyl)-Anthranilic Acid [extracellular space]. beta-glucuronidase reaction product export N-(2-Methyl-3-Chloro-5-Hydroxyphenyl)-Anthranilic Acid, no gene assigned.

Subsystem: Transport, extracellular